AGORA2 Escherichia coli P0301904 3: Plant polysaccharide degradation
Organism: Escherichia coli P0301904 3
3 reactions and 1 gene.

1. a-galactosidase (melibiose) (GALS3), EC 3.2.1.22
   H2O + Melibiose -> D-Galactose + D-glucose  (cytosol)
   Genes: ECP03019043_RS01680

2. a-galactosidase (stachyose) (STYSGH), EC 3.2.1.22
   H2O + Stachyose <-> D-Galactose + Raffinose  (cytosol)
   Genes: ECP03019043_RS01680

3. Raffinose galactohydrolase (RAFGH), EC 3.2.1.22
   H2O + Raffinose -> D-Galactose + Sucrose  (cytosol)
   Genes: ECP03019043_RS01680